Amino sugar and nucleotide sugar metabolism in Corynebacterium pseudotuberculosis P54B96
Subsystem of Path2Models BMID000000141004, a genome-scale metabolic model of Corynebacterium pseudotuberculosis P54B96. It holds 27 reactions and 26 genes.
The model assigns no subsystems; reactions are grouped by the KEGG pathway of their KEGG reaction, so a group may be only a fragment of its pathway. Arrows are two-way because the pipeline did not curate directions.

- UDP-D-glucose(2-) <=> UDP-alpha-D-galactose in the intracellular. UDP-glucose 4-epimerase (EC 5.1.3.2), encoded by CpP54B96_1238.
- alpha-D-galactose 1-phosphate(2-) + UDP-D-glucose(2-) <=> alpha-D-glucose 1-phosphate(2-) + UDP-alpha-D-galactose in the intracellular. UDP-glucose:alpha-D-galactose-1-phosphate uridylyltransferase (EC 2.7.7.12), encoded by CpP54B96_0820.
- alpha-D-glucose 6-phosphate(2-) <=> alpha-D-glucose 1-phosphate(2-) in the intracellular. alpha-D-Glucose 1-phosphate 1,6-phosphomutase (EC 5.4.2.10, 5.4.2.2, 5.4.2.5, 5.4.2.6, 5.4.2.8), encoded by CpP54B96_1719.
- H(+) + diphosphate(3-) + UDP-D-glucose(2-) <=> H(+) + UTP (3-) + alpha-D-glucose 1-phosphate(2-) in the intracellular. UTP:alpha-D-glucose-1-phosphate uridylyltransferase (EC 2.7.7.9), encoded by CpP54B96_0679.
- H(+) + ATP + alpha-D-glucose 1-phosphate(2-) <=> diphosphate(3-) + ADP-D-glucose in the intracellular. ATP:alpha-D-glucose-1-phosphate adenylyltransferase (EC 2.7.7.27), encoded by CpP54B96_0800.
- H(+) + GTP + alpha-D-mannose 1-phosphate(2-) <=> diphosphate(3-) + GDP-alpha-D-mannose in the intracellular. GTP:alpha-D-mannose-1-phosphate guanylyltransferase (EC 2.7.7.13), encoded by CpP54B96_0509.
- H(+) + GDP-alpha-D-mannose + phosphate <=> H(+) + GDP(2-) + alpha-D-mannose 1-phosphate(2-) in the intracellular. GDP:D-mannose-1-phosphate guanylyltransferase (EC 2.7.7.22), encoded by CpP54B96_0509.
- alpha-D-mannose 1-phosphate(2-) <=> D-mannopyranose 6-phosphate(2-) in the intracellular. D-mannose 6-phosphate 1,6-phosphomutase (EC 5.4.2.8), encoded by CpP54B96_0168 or CpP54B96_0477 or CpP54B96_0514.
- beta-D-fructofuranose 6-phosphate(2-) <=> D-mannopyranose 6-phosphate(2-) in the intracellular. D-mannose-6-phosphate aldose-ketose-isomerase (EC 5.3.1.8), encoded by CpP54B96_0516.
- H(+) + diphosphate(3-) + UDP-N-acetyl-alpha-D-glucosamine(2-) <=> H(+) + UTP (3-) + N-acetyl-alpha-D-glucosamine 1-phosphate(2-) in the intracellular. UTP:N-acetyl-alpha-D-glucosamine-1-phosphate uridylyltransferase (EC 2.7.7.23), encoded by CpP54B96_0716.
- H(+) + CoA + N-acetyl-alpha-D-glucosamine 1-phosphate(2-) <=> acetyl-CoA(4-) + alpha-D-glucosamine 1-phosphate(1-) in the intracellular. Acetyl-CoA:D-glucosamine-1-phosphate N-acetyltransferase (EC 2.3.1.157), encoded by CpP54B96_0716.
- H(+) + CoA + N-acetyl-D-glucosamine 6-phosphate <=> acetyl-CoA(4-) + 2-ammonio-2-deoxy-D-glucopyranose 6-phosphate(1-) in the intracellular. acetyl-CoA:D-glucosamine-6-phosphate N-acetyltransferase (EC 2.3.1.4), encoded by CpP54B96_2094.
- L-glutamine zwitterion + beta-D-fructofuranose 6-phosphate(2-) <=> 2-ammonio-2-deoxy-D-glucopyranose 6-phosphate(1-) + L-glutamate in the intracellular. L-glutamine:D-fructose-6-phosphate isomerase (deaminating) (EC 2.6.1.16), encoded by CpP54B96_1535 or CpP54B96_2093.
- H2O + 2-ammonio-2-deoxy-D-glucopyranose 6-phosphate(1-) <=> NH4(+) + beta-D-fructofuranose 6-phosphate(2-) in the intracellular. D-glucosamine-6-phosphate aminohydrolase (ketol isomerizing) (EC 3.5.99.6), encoded by CpP54B96_2093 or CpP54B96_1535.
- beta-D-fructofuranose 6-phosphate(2-) <=> alpha-D-glucose 6-phosphate(2-) in the intracellular. alpha-D-Glucose 6-phosphate ketol-isomerase (EC 5.3.1.9), encoded by CpP54B96_0650.
- H(+) + alpha-D-glucose 6-phosphate(2-) + ADP <=> ATP + alpha-D-glucose in the intracellular. ATP:alpha-D-glucose 6-phosphotransferase (EC 2.7.1.1, 2.7.1.2), encoded by CpP54B96_1438 or CpP54B96_2096 or CpP54B96_1228.
- an oligophosphate + alpha-D-glucose <=> an oligophosphate + alpha-D-glucose 6-phosphate(2-) in the intracellular. Polyphosphate:D-glucose 6-phosphotransferase (EC 2.7.1.63), encoded by CpP54B96_1228 or CpP54B96_1438 or CpP54B96_2096.
- H2O + N-acetyl-D-glucosamine 6-phosphate <=> acetate + 2-ammonio-2-deoxy-D-glucopyranose 6-phosphate(1-) in the intracellular. N-Acetyl-D-glucosamine-6-phosphate amidohydrolase (EC 3.5.1.25), encoded by CpP54B96_2094.
- alpha-D-glucosamine 1-phosphate(1-) <=> 2-ammonio-2-deoxy-D-glucopyranose 6-phosphate(1-) in the intracellular. D-Glucosamine 1-phosphate 1,6-phosphomutase (EC 5.4.2.10, 5.4.2.2), encoded by CpP54B96_0410.
- H(+) + diphosphate(3-) + UDP-alpha-D-galactose <=> H(+) + UTP (3-) + alpha-D-galactose 1-phosphate(2-) in the intracellular. UTP:alpha-D-galactose-1-phosphate uridylyltransferase (EC 2.7.7.10), encoded by CpP54B96_0820.
- H(+) + alpha-D-galactose 1-phosphate(2-) + ADP <=> ATP + D-galactopyranose in the intracellular. ATP:D-galactose 1-phosphotransferase (EC 2.7.1.6), encoded by CpP54B96_0821 or CpP54B96_1513.
- UDP-N-acetyl-alpha-D-glucosamine(2-) + phosphoenolpyruvate <=> UDP-N-acetyl-3-O-(1-carboxylatovinyl)-alpha-D-glucosamine + phosphate in the intracellular. Phosphoenolpyruvate:UDP-N-acetyl-D-glucosamine 1-carboxyvinyl-transferase (EC 2.5.1.7), encoded by CpP54B96_1724.
- H(+) + NADH(2-) + UDP-N-acetyl-3-O-(1-carboxylatovinyl)-alpha-D-glucosamine <=> UDP-N-acetyl-alpha-D-muramate + NAD(+) in the intracellular. UDP-N-acetylmuramate:NADP+ oxidoreductase (EC 1.1.1.158), encoded by CpP54B96_0259.
- H2O + UDP-D-glucose(2-) + 2 NAD(+) <=> 3 H(+) + 2 NADH(2-) + UDP-alpha-D-glucuronate(3-) in the intracellular. UDP-glucose:NAD+ 6-oxidoreductase (EC 1.1.1.22), encoded by CpP54B96_1962.
- H(+) + UDP-N-acetyl-3-O-(1-carboxylatovinyl)-alpha-D-glucosamine + NADPH <=> NADP(+) + UDP-N-acetyl-alpha-D-muramate in the intracellular. UDP-N-acetylmuramate:NADP+ oxidoreductase (EC 1.1.1.158), encoded by CpP54B96_0259.
- N-acetyl-D-glucosamine 6-phosphate <=> N-acetyl-D-mannosamine-6-phosphate in the intracellular. N-Acetyl-D-glucosamine 6-phosphate 2-epimerase (EC 5.1.3.9), encoded by CpP54B96_2095.
- N,N'-diacetylchitobiose + H2O <=> 2 N-acetyl-D-glucosamine in the intracellular. chitobiose N-acetylglucosaminohydrolase (EC 3.2.1.52), encoded by CpP54B96_1966.

Genes: CpP54B96_0650, CpP54B96_1719, CpP54B96_1438, CpP54B96_2096, CpP54B96_1228, CpP54B96_0679, CpP54B96_1962, CpP54B96_0516, CpP54B96_0168, CpP54B96_0477, CpP54B96_0514, CpP54B96_0509, CpP54B96_1238, CpP54B96_0820, CpP54B96_0821, CpP54B96_1513, CpP54B96_1535, CpP54B96_2093, CpP54B96_0800, CpP54B96_0716, CpP54B96_2094, CpP54B96_0410, CpP54B96_1724, CpP54B96_0259, CpP54B96_2095, CpP54B96_1966